SRR9220113.asm1 (Gibbons-Lab/2021_microbiome_course_data): genome-scale metabolic model of an organism or community that the file does not name
File SRR9220113.asm1.xml.gz in the GitHub repository Gibbons-Lab/2021_microbiome_course_data.
Description: This model was built with CarveMe version 1.5.1

The model has 3910 reactions, 2154 metabolites and 1589 genes. Metabolites by compartment: cytosol 1242, periplasm 466, extracellular space 446.
The model file names no subsystems; reactions are grouped by the subsystem or pathway that their identifiers have in BiGG, VMH, KEGG or MetaCyc, so a group may be only a fragment of its pathway.

Subsystems (reactions, genes):
- Exchange and demand reactions: 442, 0
- Transport, Inner Membrane: 404, 330
- Transport, Outer Membrane Porin: 282, 12
- Transport: 221, 260
- Alternate Carbon Metabolism: 208, 243
- Glycerophospholipid metabolism: 161, 29
- Cofactor and Prosthetic Group Biosynthesis: 159, 182
- Nucleotide Salvage Pathway: 150, 117
- Fatty Acid Metabolism: 141, 16
- Inorganic Ion Transport and Metabolism: 105, 117
- Transport, Outer Membrane: 86, 27
- PHAs Metabolism: 73, 3
- Transport, extracellular: 64, 77
- Oxidative Phosphorylation: 60, 118
- Arginine and proline metabolism: 58, 53
- Membrane Lipid Metabolism: 57, 23
- Reactions with no subsystem: 54, 49
- Cell Envelope Biosynthesis: 53, 40
- Nucleotide Metabolism: 47, 18
- Amino Acid Metabolism: 44, 20
- Murein Recycling: 38, 47
- Glycolysis / Gluconeogenesis: 32, 62
- Methionine Metabolism: 32, 30
- Purine and Pyrimidine Biosynthesis: 31, 35
- Nitrogen metabolism: 26, 31
- Tyrosine, Tryptophan, and Phenylalanine Metabolism: 24, 37
- Valine, leucine, and isoleucine metabolism: 23, 32
- Transport, ABC system: 23, 28
- Cofactor and Prosthetic Group Metabolism: 22, 28
- Alternate Carbon and Nitrogen source, Amines and Polyamines Metabolism: 21, 14
- Cysteine Metabolism: 20, 40
- Pyruvate metabolism: 20, 46
- Citric Acid Cycle: 19, 40
- Amino acids and related molecules: 18, 18
- Transport, solvent extrusion: 18, 10
- Threonine and Lysine Metabolism: 18, 31
- Glycine and Serine Metabolism: 17, 30
- Folate Metabolism: 17, 21
- Murein Biosynthesis: 16, 20
- Carbohydrates and related molecules: 16, 13
- Pentose phosphate pathway: 15, 27
- Alternate Carbon and Nitrogen source, Dipeptide Metabolism: 14, 2
- Starch and sucrose metabolism: 14, 14
- Butanoate metabolism: 14, 20
- ATP-driven transport: 13, 17
- Histidine metabolism: 13, 14
- Valine, leucine and isoleucine degradation: 12, 17
- Energy Production and Conversion: 11, 9
- Purine metabolism: 11, 10
- Lysine metabolism: 11, 11
- Xenobiotic tolerance: 11, 4
- Aromatic Compounds Degradation, Toluene Pathway: 10, 1
- Carbohydrate Metabolism: 10, 8
- Alanine and Aspartate Metabolism: 10, 20
- Alternate Carbon and Nitrogen source, D Amino acids Metabolism: 9, 2
- 4 hydroxyphenylacetate catabolism: 9, 6
- Glutamate metabolism: 9, 21
- Fructose and mannose metabolism: 8, 14
- Methylglyoxal Metabolism: 8, 16
- Lipid Metabolism: 8, 7
- Phenylalanine, tyrosine and tryptophan biosynthesis: 8, 8
- Aromatic Compound degradation: 8, 7
- Pyrimidine metabolism: 8, 7
- Phosphate and sulfur: 8, 3
- Anaplerotic Reactions: 8, 11
- Metabolite Repair: 8, 2
- Central Metabolism: 7, 12
- Lipids: 7, 12
- Fatty Acid Degradation: 7, 10
- Vitamins and Cofactor Biosynthesis: 7, 6
- Nucleotides: 7, 7
- Glycine, serine and threonine metabolism: 7, 15
- Secondary transporters: 7, 10
- Energy Metabolism: 7, 15
- Fatty acid activation: 7, 6
- Iron uptake and metabolism: 7, 9
- Glyoxylate Metabolism: 6, 12
- Propanoate metabolism: 6, 4
- Heavy Metal Tolerance: 6, 3
- Terpenoid backbone biosynthesis: 6, 4
- NAD Metabolism: 6, 7
- Polyprenyl Metabolism: 6, 4
- Nucleotides and nucleic acids: 5, 5
- Redox Metabolism: 5, 9
- PEP-dependent transporter: 5, 15
- Membrane bioenergetics: 5, 17
- Glyoxylate and dicarboxylate metabolism: 5, 11
- Folate biosynthesis: 5, 5
- Glycolysis: 4, 3
- Aromatic Acid Breakdown: 4, 7
- Lysine biosynthesis: 4, 2
- Selenoamino acid metabolism: 4, 6
- TCA cycle: 4, 7
- Sulfur metabolism: 4, 5
- Galactose metabolism: 4, 3
- Fatty acid synthesis: 4, 7
- Xylan Metabolism: 4, 1
- penicillin breakdown: 3, 4
- Riboflavin metabolism: 3, 7
- Phosphonate and phosphinate metabolism: 3, 1
- Purine metabolism (De novo): 3, 4
- Glycerolipid metabolism: 3, 10
- Vitamin B12 and protoheme metabolism: 3, 2
- Nicotinate and nicotinamide metabolism: 3, 2
- Cell Envelope Biosynthesis, Cellulose Metabolism: 3, 5
- Lysine degradation: 3, 4
- One carbon pool by folate: 3, 5
- Oxidoreduction of electron transfer metabolites: 3, 5
- Alternate Carbon source: 3, 4
- Glutathione metabolism: 3, 4
- Respiratory chain: 3, 11
- Inorganic polyphosphates metabolism: 3, 2
- Channel-type facilitator: 3, 10
- Cell Wall/Membrane/Envelope Metabolism: 3, 3
- Pantothenate and CoA biosynthesis: 2, 2
- Ubiquinone and other terpenoid-quinone biosynthesis: 2, 2
- Thiamine metabolism: 2, 2
- Coenzymes and prosthetic groups: 2, 2
- Stickland Reaction: 2, 2
- beta-Alanine metabolism: 2, 2
- Alternate Carbon and Nitrogen source, Ectoine Metabolism: 2, 2
- ROS Detoxification: 2, 4
- Glycerolipid Synthesis: 2, 2
- Other Amino Acid Metabolism: 2, 2
- Sulfite metabolism: 2, 4
- Putative Transporters: 2, 2
- Glucan Metabolism: 2, 1
- Tyrosine metabolism: 2, 2
- Transport of unknown mechanism: 2, 1
- Mannitol Metabolism: 2, 1
- Nitrite metabolism: 2, 2
- Biomass and maintenance functions: 2, 2
- Tryptophan metabolism: 2, 5
- Gluconeogenesis: 2, 4
- Phenylalanine metabolism: 2, 1
- Aminosugar metabolism: 2, 4
- Alternate Carbon: 1, 1
- Alanine, aspartate and glutamate metabolism: 1, 2
- Aromatic Compounds Degradation, B Ketoadipate pathway: 1, 2
- Benzoate degradation: 1, 2
- Urea cycle and metabolism of amino groups: 1, 1
- Cofactor and Prosthetic Group Biosynthesis, Thiamine Metabolism: 1, 0
- PHB byosynthesis: 1, 1
- Aminosugars metabolism: 1, 1
- Amino acid metabolism: Valine, Leucine and Isoleucine biosynthesis: 1, 3
- Alternate Carbon, Butanediol Metabolism: 1, 2
- Vitamins & Cofactor Biosynthesis: 1, 0
- IMP Biosynthesis: 1, 2
- Ubiquinone Biosynthesis: 1, 1
- Cofactor and Prosthetic Group Biosynthesis, Pantothenate and CoA Biosynthesis: 1, 1
- Urea cycle/amino group metabolism: 1, 1
- ARG transport: 1, 1
- Other function: 1, 1
- Carbon metabolism: 1, 2
- UTP/CTP de novo Synthesis: 1, 1
- Alternate Carbon, Ascorbate and Aldarate Metabolism: 1, 1
- Pyrimidine catabolism: 1, 2
- Methionine Salvage: 1, 0
- Methane metabolism: 1, 11
- Photosynthesis: 1, 2
- Cholesterol metabolism: 1, 3
- Calvin cycle/Pentose phosphate pathway: 1, 1
- Hydrogen production: 1, 2
- Phenylacetyl-CoA pathway: 1, 1
- Teichoic acid biosynthesis: 1, 1
- Citrate cycle (TCA cycle): 1, 1
- Fatty acid elongation: 1, 8
- Laminarine Metabolism: 1, 1
- Cofactor and Prosthetic Group Biosynthesis, Terpenoid backbone biosynthesis: 1, 1
- Inositol phosphate metabolism: 1, 1
- 1 2 Propanediol Catabolism: 1, 3
- Inositol Metabolism: 1, 2
- Cofactor biosynthesis: Folate biosynthesis: 1, 1
- Other: 1, 0
- NO3 transport: 1, 2
- Porphyrin and chlorophyll metabolism: 1, 1
- Aromatic Compounds Degradation, Phenylacetyl CoA Catabolom: 1, 0
- Pyruvate metabolism/TCA Reactions: 1, 1
- Glyoxylate Biosynthesis: 1, 0
- Aromatic Compounds Degradation, Homogentisate pathway: 1, 0
- Phosphonate and phosphate metabolism: 1, 2
- CoA Biosynthesis: 1, 1
- Amino acid metabolism: Proline and Arginine metabolism: 1, 0
- Translation: 1, 2
- Vitamin B6 metabolism: 1, 2
- Raffinose Metabolism: 1, 0
- siderophore biosynthesis: 1, 1
- superoxide radicals degradation: 1, 1
- FUM transport: 1, 1
- Sulfur Cysteine and methionine metabolism: 1, 1
- UREA CYCLE: 1, 1

Biomass reaction Biomass reaction: 0.000223 10-Formyltetrahydrofolate + 0.513689 L-Alanine + 0.000223 S-Adenosyl-L-methionine + 0.295792 L-Arginine + 0.241055 L-Asparagine + 0.241055 L-Aspartate + 54.1248 ATP + 0.005205 Calcium + 0.005205 Chloride + 0.000576 Coenzyme A + 0.0001 Co2+ + 0.133508 CTP + 0.000709 Copper + 0.09158 L-Cysteine + 0.026166 DATP + 0.027017 DCTP + 0.027017 DGTP + 0.026166 DTTP + 0.000223 Flavin adenine dinucleotide oxidized + 0.006715 Fe2+ + 0.007808 Iron (Fe3+) + 0.26316 L-Glutamine + 0.26316 L-Glutamate + 0.612638 Glycine + 0.215096 GTP + 48.6015 H2O + 0.094738 L-Histidine + 0.290529 L-Isoleucine + 0.195193 Potassium + 0.450531 L-Leucine + 0.343161 L-Lysine + 0.153686 L-Methionine + 0.008675 Magnesium + 0.000223 5,10-Methylenetetrahydrofolate + 0.000691 Manganese + 0.0001 Menaquinol 8 + 0.001831 Nicotinamide adenine dinucleotide + 0.000447 Nicotinamide adenine dinucleotide phosphate + 0.185265 L-Phenylalanine + 0.221055 L-Proline + 0.000223 Pyridoxal 5'-phosphate + 0.000223 Riboflavin C17H20N4O6 + 0.215792 L-Serine + 0.004338 Sulfate + 0.000223 5,6,7,8-Tetrahydrofolate + 0.000223 Thiamine diphosphate + 0.253687 L-Threonine + 0.056843 L-Tryptophan + 0.137896 L-Tyrosine + 0.1 Undecaprenyl-diphospho-N-acetylmuramoyl-(N-acetylglucosamine)-L-ala-D-glu-meso-2,6-diaminopimeloyl-D-ala-D-ala + 0.144104 UTP + 0.423162 L-Valine + 0.000341 Zinc => 53.95 ADP + 53.95 H+ + 53.9457 Phosphate + 0.773903 Diphosphate